Purine synthesis in Streptococcus pneumoniae GA44511
Subsystem of AGORA2 Streptococcus pneumoniae GA44511, a genome-scale metabolic model of Streptococcus pneumoniae GA44511, version 2.01. It holds 11 reactions and 10 genes.

1. adenylsuccinate lyase, EC 4.3.2.2
   N6-(1,2-Dicarboxyethyl)-AMP ⇌ AMP + Fumarate  (cytosol)
   Genes: SPAR86_RS03770

2. adenylosuccinate lyase, EC 4.3.2.2
   (S)-2-[5-Amino-1-(5-phospho-D-ribosyl)imidazole-4-carboxamido]succinate ⇌ 5-Amino-1-(5-Phospho-D-ribosyl)imidazole-4-carboxamide + Fumarate  (cytosol)
   Genes: SPAR86_RS03770

3. Phosphoribosylaminoimidazolecarboxamide Formyltransferase, EC 2.1.2.3
   10-Formyltetrahydrofolate + 5-Amino-1-(5-Phospho-D-ribosyl)imidazole-4-carboxamide ⇌ 5-Formamido-1-(5-phospho-D-ribosyl)imidazole-4-carboxamide + 5,6,7,8-Tetrahydrofolate  (cytosol)
   Genes: 760827.3.43_12.peg

4. IMP Cyclohydrolase, EC 2.1.2.3, 3.5.4.10
   H2O + IMP ⇌ 5-Formamido-1-(5-phospho-D-ribosyl)imidazole-4-carboxamide  (cytosol)
   Genes: 760827.3.43_12.peg

5. Glutamine Phosphoribosyldiphosphate Amidotransferase, EC 2.4.2.14
   L-glutamine + H2O + 5-Phospho-alpha-D-ribose 1-diphosphate → L-glutamate + Diphosphate + 5-Phospho-beta-D-ribosylamine  (cytosol)
   Genes: 760827.3.39.peg

6. phosphoribosylglycinamide synthetase, EC 6.3.4.13
   ATP + Glycine + 5-Phospho-beta-D-ribosylamine → ADP + N1-(5-Phospho-D-ribosyl)glycinamide + H+ + phosphate  (cytosol)
   Genes: 760827.3.44.peg

7. phosphoribosylglycinamide formyltransferase, irreversible, EC 2.1.2.2
   10-Formyltetrahydrofolate + N1-(5-Phospho-D-ribosyl)glycinamide → N2-Formyl-N1-(5-phospho-D-ribosyl)glycinamide + H+ + 5,6,7,8-Tetrahydrofolate  (cytosol)
   Genes: 760827.3.41_3.peg

8. Phosphoribosylformylglycinamidine Synthase, EC 6.3.5.3
   ATP + N2-Formyl-N1-(5-phospho-D-ribosyl)glycinamide + L-glutamine + H2O → ADP + 2-(Formamido)-N1-(5-phospho-D-ribosyl)acetamidine + L-glutamate + H+ + phosphate  (cytosol)
   Genes: 760827.3.38_5_6.peg or 760827.3.38_5_6.peg

9. phosphoribosylaminoimidazole synthase, EC 6.3.3.1
   ATP + 2-(Formamido)-N1-(5-phospho-D-ribosyl)acetamidine → ADP + 5-amino-1-(5-phospho-D-ribosyl)imidazole + 2 H+ + phosphate  (cytosol)
   Genes: 760827.3.40_8.peg

10. Phosphoribosylaminoimidazole carboxylase, EC 4.1.1.21
   5-amino-1-(5-phospho-D-ribosyl)imidazole + ATP + Bicarbonate → 5-amino-1-(5-phospho-D-ribosyl)imidazole-4-carboxylate + ADP + H+ + phosphate  (cytosol)
   Genes: 760827.3.46_22.peg or 760827.3.47_9.peg

11. phosphoribosylaminoimidazolesuccinocarboxamide synthase, EC 6.3.2.6
   5-amino-1-(5-phospho-D-ribosyl)imidazole-4-carboxylate + L-aspartate + ATP → (S)-2-[5-Amino-1-(5-phospho-D-ribosyl)imidazole-4-carboxamido]succinate + ADP + H+ + phosphate  (cytosol)
   Genes: 760827.3.37_10.peg

Genes: SPAR86_RS03770, 760827.3.43_12.peg, 760827.3.46_22.peg, 760827.3.47_9.peg, 760827.3.41_3.peg, 760827.3.39.peg, 760827.3.44.peg, 760827.3.40_8.peg, 760827.3.37_10.peg, 760827.3.38_5_6.peg